Biosynthesis of secondary metabolites - Lelliottia amnigena (part 3 of 3)
KEGG pathway laz01110
Organism: Lelliottia amnigena (Prokaryotes > Bacteria > Enterobacteria > Lelliottia)
Derived from the reference map by orthology, which does not show that the pathway is active here.

[Further reactions]
* N-Acetyl-L-glutamate 5-semialdehyde <=> N-Acetyl-L-glutamate 5-phosphate. N-Acetyl-L-glutamate 5-semialdehyde + Orthophosphate + NADP+ <=> N-Acetyl-L-glutamate 5-phosphate + NADPH + H+ (R03443, EC 1.2.1.38). Catalysed by N-acetyl-gamma-glutamyl-phosphate reductase: A8A57_21000.
* L-Ornithine <=> Putrescine. L-Ornithine <=> Putrescine + CO2 (R00670, EC 4.1.1.17). Catalysed by ornithine decarboxylase: A8A57_06405, A8A57_17580.
* N-Methylputrescine <=> 1-Methylpyrrolinium. N-Methylputrescine + Oxygen + H+ <=> 1-Methylpyrrolinium + Hydrogen peroxide + Ammonia (R04027, EC 1.4.3.21). Catalysed by primary-amine oxidase: A8A57_10295.
* S-Adenosylmethioninamine + Putrescine <=> Spermidine. S-Adenosylmethioninamine + Putrescine <=> 5'-Methylthioadenosine + Spermidine (R01920, EC 2.5.1.16). Catalysed by spermidine synthase: A8A57_03820.
* sn-Glycerol 3-phosphate <=> Glycerone phosphate. sn-Glycerol 3-phosphate + NAD+ <=> Glycerone phosphate + NADH + H+ (R00842, EC 1.1.1.94). Catalysed by glycerol-3-phosphate dehydrogenase (NAD(P)+): A8A57_00775.
* sn-Glycerol 3-phosphate <=> Glycerone phosphate. sn-Glycerol 3-phosphate + NADP+ <=> Glycerone phosphate + NADPH + H+ (R00844, EC 1.1.1.94). Catalysed by glycerol-3-phosphate dehydrogenase (NAD(P)+): A8A57_00775.
* sn-Glycerol 3-phosphate <=> Glycerone phosphate. sn-Glycerol 3-phosphate + FAD <=> Glycerone phosphate + FADH2 (R00848, EC 1.1.5.3). Catalysed by glycerol-3-phosphate dehydrogenase: A8A57_14570, A8A57_19955; glycerol-3-phosphate dehydrogenase subunit B: A8A57_14575; glycerol-3-phosphate dehydrogenase subunit C: A8A57_14580.
* sn-Glycerol 3-phosphate <=> 1-Acyl-sn-glycerol 3-phosphate. sn-Glycerol 3-phosphate + Acyl-CoA <=> 1-Acyl-sn-glycerol 3-phosphate + CoA (R00851, EC 2.3.1.15). Catalysed by glycerol-3-phosphate O-acyltransferase: A8A57_01450.
* sn-Glycerol 3-phosphate <=> 1-Acyl-sn-glycerol 3-phosphate. Acyl phosphate + sn-Glycerol 3-phosphate <=> 1-Acyl-sn-glycerol 3-phosphate + Orthophosphate (R12241, EC 2.3.1.275). Catalysed by acyl phosphate:glycerol-3-phosphate acyltransferase: A8A57_18155.
* D-Ribulose 5-phosphate <=> D-Xylulose 5-phosphate (R01529, EC 5.1.3.1). Catalysed by ribulose-phosphate 3-epimerase: A8A57_19770.
* 2-Polyprenyl-6-methoxyphenol <=> 2-Polyprenyl-6-methoxy-1,4-benzoquinone. 2-Polyprenyl-6-methoxyphenol + Oxygen <=> 2-Polyprenyl-6-methoxy-1,4-benzoquinone + H2O (R08773, EC 1.14.13.-). Catalysed by 2-octaprenyl-6-methoxyphenol hydroxylase: A8A57_17250.
* 2-Polyprenyl-6-methoxy-1,4-benzoquinone <=> 2-Polyprenyl-3-methyl-6-methoxy-1,4-benzoquinone. 2-Polyprenyl-6-methoxy-1,4-benzoquinone + S-Adenosyl-L-methionine <=> 2-Polyprenyl-3-methyl-6-methoxy-1,4-benzoquinone + S-Adenosyl-L-homocysteine (R08774). Catalysed by demethylmenaquinone methyltransferase / 2-methoxy-6-polyprenyl-1,4-benzoquinol methylase: A8A57_20625.
* 2-Polyprenyl-3-methyl-6-methoxy-1,4-benzoquinone <=> 2-Polyprenyl-3-methyl-5-hydroxy-6-methoxy-1,4-benzoquinone. 2-Polyprenyl-3-methyl-6-methoxy-1,4-benzoquinone + Reduced acceptor + Oxygen <=> 2-Polyprenyl-3-methyl-5-hydroxy-6-methoxy-1,4-benzoquinone + Acceptor + H2O (R08775, EC 1.14.13.-). Catalysed by 3-demethoxyubiquinol 3-hydroxylase: ubiF.
* D-Fructose 6-phosphate <=> D-Fructose 1,6-bisphosphate. ATP + D-Fructose 6-phosphate <=> ADP + D-Fructose 1,6-bisphosphate (R00756, EC 2.7.1.11). Catalysed by 6-phosphofructokinase 1: A8A57_21145; 6-phosphofructokinase 2: A8A57_09015.
* D-Fructose 1,6-bisphosphate <=> Glycerone phosphate + D-Glyceraldehyde 3-phosphate (R01068, EC 4.1.2.13). Catalysed by fructose-bisphosphate aldolase, class II: A8A57_01655, A8A57_17315; fructose-bisphosphate aldolase, class I: A8A57_14070.
* D-Glyceraldehyde 3-phosphate <=> Glycerone phosphate (R01015, EC 5.3.1.1). Catalysed by triosephosphate isomerase (TIM): A8A57_21125.
* D-Glyceraldehyde 3-phosphate <=> 3-Phospho-D-glyceroyl phosphate. D-Glyceraldehyde 3-phosphate + Orthophosphate + NAD+ <=> 3-Phospho-D-glyceroyl phosphate + NADH + H+ (R01061, EC 1.2.1.12). Catalysed by glyceraldehyde 3-phosphate dehydrogenase (phosphorylating): A8A57_08745, A8A57_10415.
* D-Glyceraldehyde 3-phosphate + D-Fructose 6-phosphate <=> D-Erythrose 4-phosphate + D-Xylulose 5-phosphate. D-Fructose 6-phosphate + D-Glyceraldehyde 3-phosphate <=> D-Erythrose 4-phosphate + D-Xylulose 5-phosphate (R01067, EC 2.2.1.1). Catalysed by transketolase: A8A57_14780, A8A57_14785, A8A57_15280, A8A57_17360.
* D-Glyceraldehyde 3-phosphate + Sedoheptulose 7-phosphate <=> D-Xylulose 5-phosphate + D-Ribose 5-phosphate. Sedoheptulose 7-phosphate + D-Glyceraldehyde 3-phosphate <=> D-Ribose 5-phosphate + D-Xylulose 5-phosphate (R01641, EC 2.2.1.1). Catalysed by transketolase: A8A57_14780, A8A57_14785, A8A57_15280, A8A57_17360.
* D-Ribose 5-phosphate <=> 5-Phospho-alpha-D-ribose 1-diphosphate. ATP + D-Ribose 5-phosphate <=> AMP + 5-Phospho-alpha-D-ribose 1-diphosphate (R01049, EC 2.7.6.1). Catalysed by ribose-phosphate pyrophosphokinase: A8A57_12220.
* D-Ribose 5-phosphate <=> D-Ribulose 5-phosphate (R01056, EC 5.3.1.6). Catalysed by ribose 5-phosphate isomerase A: A8A57_17285; ribose 5-phosphate isomerase B: A8A57_01715.
* D-Glyceraldehyde 3-phosphate + Sedoheptulose 7-phosphate <=> D-Erythrose 4-phosphate + D-Fructose 6-phosphate. Sedoheptulose 7-phosphate + D-Glyceraldehyde 3-phosphate <=> D-Erythrose 4-phosphate + D-Fructose 6-phosphate (R08575, EC 2.2.1.2). Catalysed by transaldolase: A8A57_03285, A8A57_15275.
* D-Fructose 6-phosphate <=> D-Fructose 1,6-bisphosphate. D-Fructose 1,6-bisphosphate + H2O <=> D-Fructose 6-phosphate + Orthophosphate (R00762, EC 3.1.3.11). Catalysed by fructose-1,6-bisphosphatase II: A8A57_17340, A8A57_21105; fructose-1,6-bisphosphatase I: A8A57_02390.
* L-2-Aminoadipate <=> 2-Oxoadipate. L-2-Aminoadipate + 2-Oxoglutarate <=> 2-Oxoadipate + L-Glutamate (R01939, EC 2.6.1.39). Catalysed by 2-aminoadipate transaminase: A8A57_16135.
* 2-Oxoadipate <=> Glutaryl-CoA. 2-Oxoadipate + CoA + NAD+ <=> Glutaryl-CoA + CO2 + NADH + H+ (R01933, EC 1.2.1.-). Catalysed by dihydrolipoyl dehydrogenase: A8A57_03790; 2-oxoglutarate dehydrogenase E2 component (dihydrolipoamide succinyltransferase): A8A57_06520.
* Indole <=> L-Tryptophan. L-Serine + Indole <=> L-Tryptophan + H2O (R00674, EC 4.2.1.20). Catalysed by tryptophan synthase alpha chain: A8A57_11855; tryptophan synthase beta chain: A8A57_11850.
* S-Adenosyl-L-methionine <=> S-Adenosylmethioninamine. S-Adenosyl-L-methionine + H+ <=> S-Adenosylmethioninamine + CO2 (R00178, EC 4.1.1.50). Catalysed by S-adenosylmethionine decarboxylase: A8A57_03815.
* Shikimate <=> 3-Dehydroshikimate. Shikimate + PQQ <=> 3-Dehydroshikimate + PQQH2 (R02415, EC 1.1.5.8). Catalysed by quinate dehydrogenase (quinone): A8A57_10460.
* L-Arginine <=> L-Citrulline. L-Arginine + H2O <=> L-Citrulline + Ammonia (R00552, EC 3.5.3.6). Catalysed by arginine deiminase: A8A57_02555.
* L-Arginine <=> Agmatine. L-Arginine <=> Agmatine + CO2 (R00566, EC 4.1.1.19). Catalysed by arginine decarboxylase: A8A57_17450.
* Agmatine <=> Putrescine. Agmatine + H2O <=> Putrescine + Urea (R01157, EC 3.5.3.11). Catalysed by agmatinase: A8A57_17445.
* Prephenate <=> 3-(4-Hydroxyphenyl)pyruvate. Prephenate + NAD+ <=> 3-(4-Hydroxyphenyl)pyruvate + CO2 + NADH + H+ (R01728, EC 1.3.1.12). Catalysed by chorismate mutase / prephenate dehydrogenase: tyrA.
* Isocitrate <=> Oxalosuccinate. Isocitrate + NADP+ <=> Oxalosuccinate + NADPH + H+ (R01899, EC 1.1.1.42). Catalysed by isocitrate dehydrogenase: A8A57_08635.
* Oxalosuccinate <=> 2-Oxoglutarate. Oxalosuccinate <=> 2-Oxoglutarate + CO2 (R00268, EC 1.1.1.42). Catalysed by isocitrate dehydrogenase: A8A57_08635.
* (S)-Malate <=> Oxaloacetate. (S)-Malate + Quinone <=> Oxaloacetate + Hydroquinone (R00361, EC 1.1.5.4). Catalysed by malate dehydrogenase (quinone): A8A57_14480.
* (S)-Malate <=> Fumarate. (S)-Malate <=> Fumarate + H2O (R01082, EC 4.2.1.2). Catalysed by fumarate hydratase D: A8A57_09360; fumarate hydratase, class I: A8A57_09640; fumarate hydratase, class II: A8A57_09645; fumarate hydratase E: A8A57_17335.
* D-Glucose 1-phosphate <=> alpha-D-Glucose 6-phosphate (R00959, EC 5.4.2.2). Catalysed by phosphoglucomutase: A8A57_06395.
* alpha-D-Glucose 6-phosphate <=> beta-D-Glucose 6-phosphate (R02739, EC 5.1.3.15, 5.3.1.9). Catalysed by glucose-6-phosphate 1-epimerase: A8A57_08740; glucose-6-phosphate isomerase: A8A57_01375; glucose-6-phosphate isomerase, archaeal: A8A57_03375, A8A57_03380.
* beta-D-Glucose 6-phosphate <=> D-Glucono-1,5-lactone 6-phosphate. beta-D-Glucose 6-phosphate + NADP+ <=> D-Glucono-1,5-lactone 6-phosphate + NADPH + H+ (R02736, EC 1.1.1.363, 1.1.1.49). Catalysed by glucose-6-phosphate 1-dehydrogenase: A8A57_12890.
* D-Glucono-1,5-lactone 6-phosphate <=> 6-Phospho-D-gluconate. D-Glucono-1,5-lactone 6-phosphate + H2O <=> 6-Phospho-D-gluconate (R02035, EC 3.1.1.31). Catalysed by 6-phosphogluconolactonase: A8A57_02460, A8A57_06730, A8A57_10865.
* 6-Phospho-D-gluconate <=> D-Ribulose 5-phosphate. 6-Phospho-D-gluconate + NADP+ <=> D-Ribulose 5-phosphate + CO2 + NADPH + H+ (R01528, EC 1.1.1.44). Catalysed by 6-phosphogluconate dehydrogenase: A8A57_13740.
* 6-Phospho-D-gluconate <=> D-Ribulose 5-phosphate. 6-Phospho-D-gluconate + NAD+ <=> D-Ribulose 5-phosphate + CO2 + NADH + H+ (R10221, EC 1.1.1.343). Catalysed by 6-phosphogluconate dehydrogenase: A8A57_13740.
* beta-D-Glucose 6-phosphate <=> D-Glucono-1,5-lactone 6-phosphate. beta-D-Glucose 6-phosphate + NAD+ <=> D-Glucono-1,5-lactone 6-phosphate + NADH + H+ (R10907, EC 1.1.1.363). Catalysed by glucose-6-phosphate 1-dehydrogenase: A8A57_12890.
* alpha-D-Glucose 6-phosphate <=> beta-D-Fructose 6-phosphate (R02740, EC 5.3.1.9). Catalysed by glucose-6-phosphate isomerase: A8A57_01375; glucose-6-phosphate isomerase, archaeal: A8A57_03375, A8A57_03380.
* alpha-D-Glucose 6-phosphate <=> D-Fructose 6-phosphate (R13199, EC 5.3.1.9). Catalysed by glucose-6-phosphate isomerase: A8A57_01375; glucose-6-phosphate isomerase, archaeal: A8A57_03375, A8A57_03380.
* D-Glucose 1-phosphate <=> D-Glucose 6-phosphate (R08639, EC 5.4.2.2). Catalysed by phosphoglucomutase: A8A57_06395.
* D-Glucose 6-phosphate <=> D-Glucose. ATP + D-Glucose <=> ADP + D-Glucose 6-phosphate (R00299, EC 2.7.1.2). Catalysed by glucokinase: A8A57_15045.
* D-Gluconic acid <=> 6-Phospho-D-gluconate. ATP + D-Gluconic acid <=> ADP + 6-Phospho-D-gluconate (R01737, EC 2.7.1.12). Catalysed by gluconokinase: A8A57_20035.
* D-Glucose <=> D-Glucono-1,5-lactone. D-Glucose + Ubiquinone <=> D-Glucono-1,5-lactone + Ubiquinol (R06620, EC 1.1.5.2). Catalysed by quinoprotein glucose dehydrogenase: A8A57_03835, A8A57_10230.
* D-Glucose 6-phosphate <=> D-Fructose 6-phosphate (R00771, EC 5.3.1.9). Catalysed by glucose-6-phosphate isomerase: A8A57_01375; glucose-6-phosphate isomerase, archaeal: A8A57_03375, A8A57_03380.
* 1D-myo-Inositol 3-phosphate <=> myo-Inositol. 1D-myo-Inositol 3-phosphate + H2O <=> myo-Inositol + Orthophosphate (R01187, EC 3.1.3.25). Catalysed by myo-inositol-1(or 4)-monophosphatase: A8A57_15645.
* Starch <=> D-Glucose 1-phosphate. Starch + Orthophosphate <=> Amylose + D-Glucose 1-phosphate (R02111, EC 2.4.1.1). Catalysed by glycogen phosphorylase: A8A57_19925, A8A57_19960; 4-alpha-glucanotransferase: A8A57_19920.
* Starch <=> Maltose + Dextrin. Starch <=> Dextrin + Maltose (R02112, EC 3.2.1.1). Catalysed by alpha-amylase: A8A57_00950, A8A57_13385.
* Maltodextrin <=> Maltose. Maltodextrin + H2O <=> Maltose (R11262, EC 3.2.1.1). Catalysed by alpha-amylase: A8A57_00950, A8A57_13385.
* alpha,alpha-Trehalose <=> D-Glucose. alpha,alpha-Trehalose + H2O <=> 2 D-Glucose (R00010, EC 3.2.1.28). Catalysed by alpha,alpha-trehalase: treA (A8A57_12255), treF (A8A57_20400).
* L-Homoserine <=> O-Succinyl-L-homoserine. Succinyl-CoA + L-Homoserine <=> CoA + O-Succinyl-L-homoserine (R01777, EC 2.3.1.46). Catalysed by homoserine O-succinyltransferase/O-acetyltransferase: A8A57_01320.
* O-Succinyl-L-homoserine <=> Succinate + L-Cystathionine. O-Succinyl-L-homoserine + L-Cysteine <=> L-Cystathionine + Succinate (R03260, EC 2.5.1.48). Catalysed by cystathionine gamma-synthase: A8A57_21035.
* Succinate <=> Succinyl-CoA. ATP + Succinate + CoA <=> ADP + Orthophosphate + Succinyl-CoA (R00405, EC 6.2.1.5). Catalysed by succinyl-CoA synthetase alpha subunit: A8A57_06530; succinyl-CoA synthetase beta subunit: A8A57_06525.
* Succinate <=> Fumarate. Quinone + Succinate <=> Hydroquinone + Fumarate (R02164, EC 1.3.5.1). Catalysed by succinate dehydrogenase flavoprotein subunit: A8A57_06505; succinate dehydrogenase iron-sulfur subunit: sdhB (A8A57_06510); succinate dehydrogenase cytochrome b subunit: sdhC (A8A57_06495); succinate dehydrogenase membrane anchor subunit: A8A57_06500; succinate dehydrogenase flavoprotein subunit: A8A57_01985; succinate dehydrogenase iron-sulfur subunit: A8A57_01980; succinate dehydrogenase subunit C: A8A57_01975; succinate dehydrogenase subunit D: A8A57_01970.
* L-Threonine <=> Glycine. L-Threonine <=> Glycine + Acetaldehyde (R00751, EC 4.1.2.48). Catalysed by threonine aldolase: A8A57_07480.
* L-Threonine <=> 2-Oxobutanoate. L-Threonine <=> 2-Oxobutanoate + Ammonia (R00996, EC 4.3.1.19). Catalysed by threonine dehydratase: A8A57_18465, A8A57_20880.
* Fe-coproporphyrin III <=> Coproporphyrin III. Fe-coproporphyrin III + 2 H+ <=> Coproporphyrin III + Fe2+ (R11329, EC 4.99.1.9). Catalysed by protoporphyrin/coproporphyrin ferrochelatase: A8A57_05140.
* Aminofructose 6-phosphate <=> Iminoerythrose 4-phosphate. Aminofructose 6-phosphate + D-Ribose 5-phosphate <=> Iminoerythrose 4-phosphate + Sedoheptulose 7-phosphate (R06590, EC 2.2.1.1). Catalysed by transketolase: A8A57_14780, A8A57_14785, A8A57_15280, A8A57_17360.
* Cadaverine <=> 5-Aminopentanal. Cadaverine + H2O + Oxygen <=> 5-Aminopentanal + Ammonia + Hydrogen peroxide (R06740, EC 1.4.3.21). Catalysed by primary-amine oxidase: A8A57_10295.
* AMP <=> ADP. ATP + AMP <=> 2 ADP (R00127, EC 2.7.4.3). Catalysed by adenylate kinase: A8A57_05135.
* IMP <=> 1-(5'-Phosphoribosyl)-5-formamido-4-imidazolecarboxamide. IMP + H2O <=> 1-(5'-Phosphoribosyl)-5-formamido-4-imidazolecarboxamide (R01127, EC 3.5.4.10). Catalysed by phosphoribosylaminoimidazolecarboxamide formyltransferase / IMP cyclohydrolase: A8A57_01290.
* IMP <=> Xanthosine 5'-phosphate. IMP + NAD+ + H2O <=> Xanthosine 5'-phosphate + NADH + H+ (R01130, EC 1.1.1.205). Catalysed by IMP dehydrogenase: A8A57_15465.
* Xanthosine 5'-phosphate <=> Xanthine. Xanthosine 5'-phosphate + Diphosphate <=> Xanthine + 5-Phospho-alpha-D-ribose 1-diphosphate (R02142, EC 2.4.2.22, 2.4.2.8). Catalysed by hypoxanthine phosphoribosyltransferase: A8A57_03840; xanthine phosphoribosyltransferase: A8A57_04340.
* Xanthosine 5'-phosphate <=> Xanthosine. Xanthosine 5'-phosphate + H2O <=> Xanthosine + Orthophosphate (R02719, EC 3.1.3.5). Catalysed by 5'-nucleotidase: A8A57_06315; 5'/3'-nucleotidase: A8A57_16665; 5'-nucleotidase / UDP-sugar diphosphatase: ushA (A8A57_05160).
* Xanthosine <=> Xanthine. Xanthosine + Orthophosphate <=> Xanthine + alpha-D-Ribose 1-phosphate (R02297, EC 2.4.2.1). Catalysed by purine-nucleoside phosphorylase: A8A57_15150; purine-nucleoside phosphorylase: A8A57_03155; purine/pyrimidine-nucleoside phosphorylase: A8A57_04565.
* L-Asparagine <=> L-Aspartate. ATP + L-Aspartate + Ammonia <=> AMP + Diphosphate + L-Asparagine (R00483, EC 6.3.1.1). Catalysed by aspartate--ammonia ligase: A8A57_00060.
* L-Asparagine <=> L-Aspartate. L-Asparagine + H2O <=> L-Aspartate + Ammonia (R00485, EC 3.5.1.1). Catalysed by L-asparaginase: A8A57_08770; L-asparaginase / beta-aspartyl-peptidase: A8A57_07105.
* Sulfate <=> Adenylyl sulfate. ATP + Sulfate <=> Diphosphate + Adenylyl sulfate (R00529, EC 2.7.7.4). Catalysed by sulfate adenylyltransferase subunit 1: A8A57_16700; sulfate adenylyltransferase subunit 2: A8A57_16705.
* L-Asparagine <=> L-Aspartate. ATP + L-Aspartate + L-Glutamine + H2O <=> AMP + Diphosphate + L-Asparagine + L-Glutamate (R00578, EC 6.3.5.4). Catalysed by asparagine synthase (glutamine-hydrolysing): asnB (A8A57_06310).
* N-Acetylornithine <=> L-Ornithine. N-Acetylornithine + H2O <=> Acetate + L-Ornithine (R00669, EC 3.5.1.16). Catalysed by acetylornithine deacetylase: A8A57_21005.
* Ethanol <=> Acetaldehyde. Ethanol + NADP+ <=> Acetaldehyde + NADPH + H+ (R00746, EC 1.1.1.2). Catalysed by alcohol/geraniol dehydrogenase (NADP+): A8A57_18980.
* Ethanol <=> Acetaldehyde. Ethanol + NAD+ <=> Acetaldehyde + NADH + H+ (R00754, EC 1.1.1.1). Catalysed by alcohol dehydrogenase: A8A57_21260; S-(hydroxymethyl)glutathione dehydrogenase / alcohol dehydrogenase: A8A57_10445; acetaldehyde dehydrogenase / alcohol dehydrogenase: A8A57_12005; alcohol dehydrogenase, propanol-preferring: A8A57_11060.
* 5-Phosphoribosylamine <=> 5-Phospho-alpha-D-ribose 1-diphosphate. 5-Phosphoribosylamine + Diphosphate + L-Glutamate <=> L-Glutamine + 5-Phospho-alpha-D-ribose 1-diphosphate + H2O (R01072, EC 2.4.2.14). Catalysed by amidophosphoribosyltransferase: A8A57_14875.
* L-Leucine <=> 4-Methyl-2-oxopentanoate. L-Leucine + 2-Oxoglutarate <=> 4-Methyl-2-oxopentanoate + L-Glutamate (R01090, EC 2.6.1.42). Catalysed by branched-chain amino acid aminotransferase: A8A57_20890.
* alpha-D-Glucose <=> beta-D-Glucose (R01602, EC 5.1.3.3). Catalysed by aldose 1-epimerase: galM (A8A57_06675).
* beta-D-Glucose <=> beta-D-Glucose 6-phosphate. ATP + beta-D-Glucose <=> ADP + beta-D-Glucose 6-phosphate (R01600, EC 2.7.1.2). Catalysed by glucokinase: A8A57_15045.
* Apo-[acyl-carrier protein] <=> Acyl-carrier protein. CoA + Apo-[acyl-carrier protein] <=> Adenosine 3',5'-bisphosphate + Acyl-carrier protein (R01625, EC 2.7.8.7). Catalysed by holo-[acyl-carrier protein] synthase: acpS (A8A57_15735); enterobactin synthetase component D / holo-[acyl-carrier protein] synthase: A8A57_05865.
* alpha-D-Glucose <=> alpha-D-Glucose 6-phosphate. ATP + alpha-D-Glucose <=> ADP + alpha-D-Glucose 6-phosphate (R01786, EC 2.7.1.2). Catalysed by glucokinase: A8A57_15045.
* (S)-3-Hydroxybutanoyl-CoA <=> Acetoacetyl-CoA. (S)-3-Hydroxybutanoyl-CoA + NAD+ <=> Acetoacetyl-CoA + NADH + H+ (R01975, EC 1.1.1.35). Catalysed by 3-hydroxyacyl-CoA dehydrogenase / enoyl-CoA hydratase / 3-hydroxybutyryl-CoA epimerase: A8A57_14980; 3-hydroxyacyl-CoA dehydrogenase / enoyl-CoA hydratase / 3-hydroxybutyryl-CoA epimerase / enoyl-CoA isomerase: A8A57_20570.
* N-Acetylornithine <=> N-Acetyl-L-glutamate 5-semialdehyde. N-Acetylornithine + 2-Oxoglutarate <=> N-Acetyl-L-glutamate 5-semialdehyde + L-Glutamate (R02283, EC 2.6.1.11). Catalysed by acetylornithine/N-succinyldiaminopimelate aminotransferase: A8A57_19705.
* Prunasin <=> Mandelonitrile. Prunasin + H2O <=> Mandelonitrile + D-Glucose (R02558, EC 3.2.1.21). Catalysed by beta-glucosidase: A8A57_14215.
* (R,R)-Butane-2,3-diol <=> (R)-Acetoin. (R,R)-Butane-2,3-diol + NAD+ <=> (R)-Acetoin + NADH + H+ (R02946, EC 1.1.1.4). Catalysed by meso-butanediol dehydrogenase / (S,S)-butanediol dehydrogenase / diacetyl reductase: A8A57_10165.
* Prunasin <=> Amygdalin. Prunasin + D-Glucose <=> Amygdalin + H2O (R02985, EC 3.2.1.21). Catalysed by beta-glucosidase: A8A57_14215.
* (S)-3-Hydroxybutanoyl-CoA <=> Crotonoyl-CoA. (S)-3-Hydroxybutanoyl-CoA <=> Crotonoyl-CoA + H2O (R03026, EC 4.2.1.17). Catalysed by enoyl-CoA hydratase: A8A57_10330; 3-hydroxyacyl-CoA dehydrogenase / enoyl-CoA hydratase / 3-hydroxybutyryl-CoA epimerase: A8A57_14980; 3-hydroxyacyl-CoA dehydrogenase / enoyl-CoA hydratase / 3-hydroxybutyryl-CoA epimerase / enoyl-CoA isomerase: A8A57_20570.
* (S,S)-Butane-2,3-diol <=> (S)-Acetoin. (S,S)-Butane-2,3-diol + NAD+ <=> (S)-Acetoin + NADH + H+ (R03707, EC 1.1.1.76). Catalysed by meso-butanediol dehydrogenase / (S,S)-butanediol dehydrogenase / diacetyl reductase: A8A57_10165.
* 5-Phosphoribosylamine <=> 5'-Phosphoribosylglycinamide. ATP + 5-Phosphoribosylamine + Glycine <=> ADP + Orthophosphate + 5'-Phosphoribosylglycinamide (R04144, EC 6.3.4.13). Catalysed by phosphoribosylamine---glycine ligase: A8A57_01285.
* 5'-Phosphoribosylglycinamide <=> 5'-Phosphoribosyl-N-formylglycinamide. 10-Formyltetrahydrofolate + 5'-Phosphoribosylglycinamide <=> Tetrahydrofolate + 5'-Phosphoribosyl-N-formylglycinamide (R04325, EC 2.1.2.2). Catalysed by phosphoribosylglycinamide formyltransferase 1: A8A57_15425.
* 5'-Phosphoribosyl-N-formylglycinamide <=> 2-(Formamido)-N1-(5'-phosphoribosyl)acetamidine. ATP + 5'-Phosphoribosyl-N-formylglycinamide + L-Glutamine + H2O <=> ADP + Orthophosphate + 2-(Formamido)-N1-(5'-phosphoribosyl)acetamidine + L-Glutamate (R04463, EC 6.3.5.3). Catalysed by phosphoribosylformylglycinamidine synthase: A8A57_15700.
* 2-(Formamido)-N1-(5'-phosphoribosyl)acetamidine <=> Aminoimidazole ribotide. ATP + 2-(Formamido)-N1-(5'-phosphoribosyl)acetamidine <=> ADP + Orthophosphate + Aminoimidazole ribotide (R04208, EC 6.3.3.1). Catalysed by phosphoribosylformylglycinamidine cyclo-ligase: A8A57_15420.
* Aminoimidazole ribotide <=> 5-Carboxyamino-1-(5-phospho-D-ribosyl)imidazole. ATP + Aminoimidazole ribotide + HCO3- <=> ADP + Orthophosphate + 5-Carboxyamino-1-(5-phospho-D-ribosyl)imidazole (R07404, EC 6.3.4.18). Catalysed by 5-(carboxyamino)imidazole ribonucleotide synthase: A8A57_05240.
* 5-Carboxyamino-1-(5-phospho-D-ribosyl)imidazole <=> 1-(5-Phospho-D-ribosyl)-5-amino-4-imidazolecarboxylate (R07405, EC 5.4.99.18). Catalysed by 5-(carboxyamino)imidazole ribonucleotide mutase: A8A57_05245.
* 1-(5-Phospho-D-ribosyl)-5-amino-4-imidazolecarboxylate <=> 1-(5'-Phosphoribosyl)-5-amino-4-(N-succinocarboxamide)-imidazole. ATP + 1-(5-Phospho-D-ribosyl)-5-amino-4-imidazolecarboxylate + L-Aspartate <=> ADP + Orthophosphate + 1-(5'-Phosphoribosyl)-5-amino-4-(N-succinocarboxamide)-imidazole (R04591, EC 6.3.2.6). Catalysed by phosphoribosylaminoimidazole-succinocarboxamide synthase: A8A57_15340.
* 1-(5'-Phosphoribosyl)-5-amino-4-(N-succinocarboxamide)-imidazole <=> 1-(5'-Phosphoribosyl)-5-amino-4-imidazolecarboxamide. 1-(5'-Phosphoribosyl)-5-amino-4-(N-succinocarboxamide)-imidazole <=> Fumarate + 1-(5'-Phosphoribosyl)-5-amino-4-imidazolecarboxamide (R04559, EC 4.3.2.2). Catalysed by adenylosuccinate lyase: A8A57_08610.
* 1-(5'-Phosphoribosyl)-5-amino-4-imidazolecarboxamide <=> 1-(5'-Phosphoribosyl)-5-formamido-4-imidazolecarboxamide. 10-Formyltetrahydrofolate + 1-(5'-Phosphoribosyl)-5-amino-4-imidazolecarboxamide <=> Tetrahydrofolate + 1-(5'-Phosphoribosyl)-5-formamido-4-imidazolecarboxamide (R04560, EC 2.1.2.3). Catalysed by phosphoribosylaminoimidazolecarboxamide formyltransferase / IMP cyclohydrolase: A8A57_01290.
* 5'-Phosphoribosylglycinamide <=> 5'-Phosphoribosyl-N-formylglycinamide. Formate + ATP + 5'-Phosphoribosylglycinamide <=> ADP + Orthophosphate + 5'-Phosphoribosyl-N-formylglycinamide (R06974, EC 6.3.1.21). Catalysed by phosphoribosylglycinamide formyltransferase 2: A8A57_12875.
* (2S,3S)-3-Hydroxy-2-methylbutanoyl-CoA <=> 2-Methylacetoacetyl-CoA. (2S,3S)-3-Hydroxy-2-methylbutanoyl-CoA + NAD+ <=> 2-Methylacetoacetyl-CoA + NADH + H+ (R04203, EC 1.1.1.35). Catalysed by 3-hydroxyacyl-CoA dehydrogenase / enoyl-CoA hydratase / 3-hydroxybutyryl-CoA epimerase: A8A57_14980; 3-hydroxyacyl-CoA dehydrogenase / enoyl-CoA hydratase / 3-hydroxybutyryl-CoA epimerase / enoyl-CoA isomerase: A8A57_20570.
* (2S,3S)-3-Hydroxy-2-methylbutanoyl-CoA <=> 2-Methylbut-2-enoyl-CoA. (2S,3S)-3-Hydroxy-2-methylbutanoyl-CoA <=> 2-Methylbut-2-enoyl-CoA + H2O (R04204, EC 4.2.1.17). Catalysed by enoyl-CoA hydratase: A8A57_10330; 3-hydroxyacyl-CoA dehydrogenase / enoyl-CoA hydratase / 3-hydroxybutyryl-CoA epimerase: A8A57_14980; 3-hydroxyacyl-CoA dehydrogenase / enoyl-CoA hydratase / 3-hydroxybutyryl-CoA epimerase / enoyl-CoA isomerase: A8A57_20570.
* 2-Octaprenyl-6-methoxy-1,4-benzoquinone <=> 2-Octaprenyl-3-methyl-6-methoxy-1,4-benzoquinone. 2-Octaprenyl-6-methoxy-1,4-benzoquinone + S-Adenosyl-L-methionine <=> 2-Octaprenyl-3-methyl-6-methoxy-1,4-benzoquinone + S-Adenosyl-L-homocysteine (R04990). Catalysed by demethylmenaquinone methyltransferase / 2-methoxy-6-polyprenyl-1,4-benzoquinol methylase: A8A57_20625.
* 2-Octaprenyl-3-methyl-5-hydroxy-6-methoxy-1,4-benzoquinone <=> Ubiquinone-8. 2-Octaprenyl-3-methyl-5-hydroxy-6-methoxy-1,4-benzoquinone + S-Adenosyl-L-methionine <=> Ubiquinone-8 + S-Adenosyl-L-homocysteine (R05614, EC 2.1.1.64). Catalysed by 2-polyprenyl-6-hydroxyphenyl methylase / 3-demethylubiquinone-9 3-methyltransferase: A8A57_14540.
* meso-2,3-Butanediol <=> (R)-Acetoin. meso-2,3-Butanediol + NAD+ <=> (R)-Acetoin + NADH + H+ (R10505, EC 1.1.1.-). Catalysed by meso-butanediol dehydrogenase / (S,S)-butanediol dehydrogenase / diacetyl reductase: A8A57_10165.
* Links Sinigrin and Sinigrin-6-phosphate. Sinigrin + Protein N(pi)-phospho-L-histidine <=> Sinigrin-6-phosphate + Protein histidine (R13791, EC 2.7.1.-). Catalysed by beta-glucoside PTS system EIICBA component: A8A57_05030.
* UDP-glucose <=> D-Glucose 1-phosphate. UTP + D-Glucose 1-phosphate <=> Diphosphate + UDP-glucose (R00289, EC 2.7.7.9). Catalysed by UTP--glucose-1-phosphate uridylyltransferase: A8A57_12020, A8A57_13810.
* D-Fructose <=> D-Fructose 6-phosphate. ATP + D-Fructose <=> ADP + D-Fructose 6-phosphate (R00760, EC 2.7.1.4). Catalysed by fructokinase: A8A57_04575.
* Sucrose <=> D-Fructose. Sucrose + H2O <=> D-Fructose + D-Glucose (R00801, EC 3.2.1.20). Catalysed by alpha-glucosidase: A8A57_04610, A8A57_07055.
* UDP-glucose <=> alpha,alpha'-Trehalose 6-phosphate. UDP-glucose + alpha-D-Glucose 6-phosphate <=> UDP + alpha,alpha'-Trehalose 6-phosphate (R02737, EC 2.4.1.15). Catalysed by trehalose 6-phosphate synthase: A8A57_13145.
* alpha,alpha'-Trehalose 6-phosphate <=> alpha,alpha-Trehalose. alpha,alpha'-Trehalose 6-phosphate + H2O <=> alpha,alpha-Trehalose + Orthophosphate (R02778, EC 3.1.3.12). Catalysed by trehalose 6-phosphate phosphatase: A8A57_13150.
* Enzyme N6-(dihydrolipoyl)lysine + NAD+ <=> Enzyme N6-(lipoyl)lysine + NADH + H+ (R07618, EC 1.8.1.4). Catalysed by dihydrolipoyl dehydrogenase: A8A57_03790.
* Sinigrin-6-phosphate + H2O <=> Allyl isothiocyanate + Sulfate + D-Glucose 6-phosphate (R13792, EC 3.2.1.86). Catalysed by 6-phospho-beta-glucosidase: A8A57_00445, A8A57_07025, A8A57_15415, A8A57_16520, A8A57_17025, A8A57_17220.

[Other genes on the map]
* A8A57_19945: thiosulfate sulfurtransferase [K02439; EC 2.8.1.1]
* A8A57_08410: phosphate acyltransferase [K03621; EC 2.3.1.274]
* A8A57_18605: SCP2 domain-containing protein [K24843]

[Modules complete in this genome]
* Valine/isoleucine biosynthesis, pyruvate => valine / 2-oxobutanoate => isoleucine (M00019)
* Cysteine biosynthesis, serine => cysteine (M00021)
* Shikimate pathway, phosphoenolpyruvate + erythrose-4P => chorismate (M00022)
* Tryptophan biosynthesis, chorismate => tryptophan (M00023)
* Phenylalanine biosynthesis, chorismate => phenylpyruvate => phenylalanine (M00024)
* Riboflavin biosynthesis, plants and bacteria, GTP => riboflavin/FMN/FAD (M00125)
* C10-C20 isoprenoid biosynthesis, bacteria (M00364)
* Histidine biosynthesis, PRPP => histidine (M00026)
* Glyoxylate cycle (M00012)
* Menaquinone biosynthesis, chorismate (+ polyprenyl-PP) => menaquinol (M00116)
* Ubiquinone biosynthesis, prokaryotes, chorismate (+ polyprenyl-PP) => ubiquinol (M00117)
* Pantothenate biosynthesis, valine/L-aspartate => pantothenate (M00119)
* Threonine biosynthesis, aspartate => homoserine => threonine (M00018)
* Heme biosynthesis, plants and bacteria, glutamate => heme (M00121)
* C5 isoprenoid biosynthesis, non-mevalonate pathway (M00096)
* Leucine biosynthesis, 2-oxoisovalerate => 2-oxoisocaproate (M00432)
* Siroheme biosynthesis, glutamyl-tRNA => siroheme (M00846)
* Ubiquinone biosynthesis, O2-independent, prokaryotes, chorismate (+ polyprenyl-PP) => ubiquinol (M00989)

[Related pathways]
* Glycolysis / Gluconeogenesis; Citrate cycle (TCA cycle); Pentose phosphate pathway; Ascorbate and aldarate metabolism; Ubiquinone and other terpenoid-quinone biosynthesis; Arginine biosynthesis; Purine metabolism; Alanine, aspartate and glutamate metabolism; Glycine, serine and threonine metabolism; Monobactam biosynthesis; Cysteine and methionine metabolism; Valine, leucine and isoleucine degradation; Valine, leucine and isoleucine biosynthesis; Lysine biosynthesis; Carbapenem biosynthesis; Histidine metabolism; Tryptophan metabolism; Phenylalanine, tyrosine and tryptophan biosynthesis; Novobiocin biosynthesis; Phosphonate and phosphinate metabolism; Cyanoamino acid metabolism; Starch and sucrose metabolism; Streptomycin biosynthesis; Polyketide sugar unit biosynthesis; Acarbose and validamycin biosynthesis; Glycerophospholipid metabolism; alpha-Linolenic acid metabolism; Glyoxylate and dicarboxylate metabolism; Butanoate metabolism; Riboflavin metabolism; Pantothenate and CoA biosynthesis; Porphyrin metabolism; Terpenoid backbone biosynthesis; Biosynthesis of various plant secondary metabolites; Biosynthesis of siderophore group nonribosomal peptides
